One subsystem of AGORA 1.03 Bacteroides sp. 3_1_23, a genome-scale metabolic model of Bacteroides sp. 3_1_23: 96 reactions and 61 genes.

- 2-Oxobutanoate [extracellular space] + H+ [extracellular space] <=> 2-Oxobutanoate [cytosol] + H+ [cytosol]. 2-Oxobutanoate transport via proton symport, reversible, no gene assigned.
- 4-hydroxybenzoate [extracellular space] + H+ [extracellular space] <=> 4-hydroxybenzoate [cytosol] + H+ [cytosol]. 4-Hydroxybenzoate transport via proton symport, no gene assigned.
- N-acetyl-D-glucosamine [extracellular space] + H+ [extracellular space] <=> N-acetyl-D-glucosamine [cytosol] + H+ [cytosol]. acgam[c] transport via proton symport, no gene assigned.
- acetate [extracellular space] + H+ [extracellular space] <=> acetate [cytosol] + H+ [cytosol]. Acetate Reversible Transport via Proton Symport, no gene assigned.
- Adenosine [extracellular space] + H+ [extracellular space] <=> Adenosine [cytosol] + H+ [cytosol]. Adenosine Transport Cnt3, encoded by 457390.3.peg.4439.
- Adenosylcobalamin [extracellular space] + ATP [cytosol] + H2O [cytosol] => Adenosylcobalamin [cytosol] + ADP [cytosol] + H+ [cytosol] + phosphate [cytosol]. Adenosylcobalamin transport via ABC system, encoded by 457390.3.peg.3421.
- L-alanine [extracellular space] + H+ [extracellular space] <=> L-alanine [cytosol] + H+ [cytosol]. L-Alanine Reversible Transport via Proton Symport, no gene assigned.
- L-argininium(1+) [extracellular space] + ATP [cytosol] + H2O [cytosol] => ADP [cytosol] + L-argininium(1+) [cytosol] + H+ [cytosol] + phosphate [cytosol]. L-arginine transport via ABC system (EC 3.6.3.21), no gene assigned.
- Arsenobetaine [extracellular space] + ATP [cytosol] + H2O [cytosol] => ADP [cytosol] + Arsenobetaine [cytosol] + H+ [cytosol] + phosphate [cytosol]. arsenobetaine transport in via ABC system, encoded by 457390.3.peg.4863 and 457390.3.peg.4864 and 457390.3.peg.4865.
- L-asparagine [extracellular space] + H+ [extracellular space] <=> L-asparagine [cytosol] + H+ [cytosol]. L-asparagine reversible transport via proton symport, no gene assigned.
- ATP [cytosol] + Biotin [extracellular space] + H2O [cytosol] => ADP [cytosol] + Biotin [cytosol] + H+ [cytosol] + phosphate [cytosol]. Biotin transport via ABC system, no gene assigned.
- ATP [cytosol] + calcium(2+) [extracellular space] + H2O [cytosol] => ADP [cytosol] + calcium(2+) [cytosol] + H+ [cytosol] + phosphate [cytosol]. calcium transport via ABC system (EC 3.6.3, 3.6.3.8), no gene assigned.
- ATP [cytosol] + Cob(I)alamin [extracellular space] + H2O [cytosol] => ADP [cytosol] + Cob(I)alamin [cytosol] + H+ [cytosol] + phosphate [cytosol]. Cob(1)alamin transport via ABC system (EC 3.6.3.33), encoded by 457390.3.peg.3421.
- ATP [cytosol] + Cob(II)alamin [extracellular space] + H2O [cytosol] => ADP [cytosol] + Cob(II)alamin [cytosol] + H+ [cytosol] + phosphate [cytosol]. Cob(II)alamin transport via ABC system, encoded by 457390.3.peg.3421.
- ATP [cytosol] + Cadmium [cytosol] + H2O [cytosol] => ADP [cytosol] + Cadmium [extracellular space] + H+ [cytosol] + phosphate [cytosol]. cadmium transport out via ABC system (EC 3.6.3.3, 3.6.3.46), encoded by 457390.3.peg.2358 or 457390.3.peg.3056.
- Cadmium [cytosol] + H+ [extracellular space] + potassium [extracellular space] <=> Cadmium [extracellular space] + H+ [cytosol] + potassium [cytosol]. cadmium transport out via antiport, reversible, encoded by 457390.3.peg.4769.
- H+ [extracellular space] + potassium [cytosol] <=> H+ [cytosol] + potassium [extracellular space]. potassium proton antiporter, encoded by (457390.3.peg.1666 and 457390.3.peg.1667) or 457390.3.peg.3749 or (457390.3.peg.3893 and 457390.3.peg.3894).
- ATP [cytosol] + H2O [cytosol] + potassium [extracellular space] => ADP [cytosol] + H+ [extracellular space] + potassium [cytosol] + phosphate [cytosol]. H+/K+ Gastric/Non-Gastric P-ATPase And ABC ATPase (EC 3.6.3.10, 3.6.3.12), encoded by 457390.3.peg.3152 and 457390.3.peg.3153 and 457390.3.peg.3154.
- H+ [extracellular space] + potassium [extracellular space] + Zinc [cytosol] <=> H+ [cytosol] + potassium [cytosol] + Zinc [extracellular space]. Zinc transport out via antiport, encoded by 457390.3.peg.4769.
- ATP [cytosol] + H2O [cytosol] + Zinc [extracellular space] => ADP [cytosol] + H+ [cytosol] + phosphate [cytosol] + Zinc [cytosol]. zinc transport via ABC system (EC 3.6.3.5), encoded by 457390.3.peg.2124 and 457390.3.peg.2125 and 457390.3.peg.3319.
- ATP [cytosol] + N,N-diacetylchitobiose [extracellular space] + H2O [cytosol] => ADP [cytosol] + N,N-diacetylchitobiose [cytosol] + H+ [cytosol] + phosphate [cytosol]. Chitobiose transport via ABC system, no gene assigned.
- CO2 [extracellular space] <=> CO2 [cytosol]. CO2 Transporter via Diffusion, no gene assigned.
- Co2+ [cytosol] <=> Co2+ [extracellular space]. cobalt transport in/out via permease (no H+), encoded by 457390.3.peg.1205.
- chromate [cytosol] + H+ [extracellular space] <=> chromate [extracellular space] + H+ [cytosol]. chromate transport out via proton antiport, encoded by (457390.3.peg.1337 and 457390.3.peg.1338) or (457390.3.peg.4852 and 457390.3.peg.4853).
- ATP [cytosol] + crotonobetaine [extracellular space] + H2O [cytosol] => ADP [cytosol] + crotonobetaine [cytosol] + H+ [cytosol] + phosphate [cytosol]. Crotono-betaine ABC transport, encoded by 457390.3.peg.4863 and 457390.3.peg.4864 and 457390.3.peg.4865.
- Cytidine [extracellular space] + H+ [extracellular space] <=> Cytidine [cytosol] + H+ [cytosol]. Cytidine Transport in via Proton Symport, Reversible, encoded by 457390.3.peg.4439.
- 2-deoxyadenosine [extracellular space] + H+ [extracellular space] <=> 2-deoxyadenosine [cytosol] + H+ [cytosol]. deoxyadenosine transport in via proton symport reversible, encoded by 457390.3.peg.4439.
- Deoxycytidine [extracellular space] + H+ [extracellular space] <=> Deoxycytidine [cytosol] + H+ [cytosol]. deoxycytidine transport in via proton symport reversible, encoded by 457390.3.peg.4439.
- laurate [extracellular space] <=> laurate [cytosol]. Fatty acid (dodecanoate) transport via facilitated irreversible diffusion, no gene assigned.
- Deoxyguanosine [extracellular space] + H+ [extracellular space] => Deoxyguanosine [cytosol] + H+ [cytosol]. deoxyguanosine transport in via proton symport, encoded by 457390.3.peg.4439.
- Deoxyinosine [extracellular space] + H+ [extracellular space] => Deoxyinosine [cytosol] + H+ [cytosol]. deoxyinosine transport in via proton symport, encoded by 457390.3.peg.4439.
- Deoxyuridine [extracellular space] + H+ [extracellular space] => Deoxyuridine [cytosol] + H+ [cytosol]. deoxyuridine transport in via proton symport, encoded by 457390.3.peg.4439.
- H+ [extracellular space] + (R)-lactate [extracellular space] <=> H+ [cytosol] + (R)-lactate [cytosol]. D-Lactate Transport via Proton Symport, no gene assigned.
- ATP [cytosol] + Fe2+ [extracellular space] + H2O [cytosol] => ADP [cytosol] + Fe2+ [cytosol] + H+ [cytosol] + phosphate [cytosol]. iron (II) transport via ABC system, encoded by 457390.3.peg.1566.
- ATP [cytosol] + Fe3+ [extracellular space] + H2O [cytosol] => ADP [cytosol] + Fe3+ [cytosol] + H+ [cytosol] + phosphate [cytosol]. iron (III) transport via ABC system (EC 3.6.3.30), no gene assigned.
- ATP [cytosol] + 2 Citrate [extracellular space] + Fe3+ [extracellular space] + H2O [cytosol] => ADP [cytosol] + 2 Citrate [cytosol] + Fe3+ [cytosol] + H+ [cytosol] + phosphate [cytosol]. iron (III) dicitrate transport via ABC system, encoded by 457390.3.peg.4160.
- Formate [extracellular space] + H+ [extracellular space] <=> Formate [cytosol] + H+ [cytosol]. formate transport in via proton symport, no gene assigned.
- galactitol [extracellular space] + Phosphoenolpyruvate [cytosol] => Galactitol 1-phosphate [cytosol] + pyruvate [cytosol]. Galactitol transport via PEP:Pyr PTS, encoded by 457390.3.peg.1676.
- D-Galacturonate [cytosol] + H+ [cytosol] <=> D-Galacturonate [extracellular space] + H+ [extracellular space]. galacturonate transport in via proton symport, encoded by 457390.3.peg.1674.
- ATP [cytosol] + gamma-butyrobetaine [extracellular space] + H2O [cytosol] => ADP [cytosol] + gamma-butyrobetaine [cytosol] + H+ [cytosol] + phosphate [cytosol]. gbbtn[c] ABC transport, encoded by 457390.3.peg.4863 and 457390.3.peg.4864 and 457390.3.peg.4865.
- glycolaldehyde [extracellular space] <=> glycolaldehyde [cytosol]. Glycoaldehydye reversible transport, no gene assigned.
- D-glucuronate [extracellular space] + H+ [extracellular space] <=> D-glucuronate [cytosol] + H+ [cytosol]. glucuronate transport in via proton symport, encoded by 457390.3.peg.1674.
- ATP [cytosol] + glycine betaine [extracellular space] + H2O [cytosol] => ADP [cytosol] + glycine betaine [cytosol] + H+ [cytosol] + phosphate [cytosol]. Glycine betaine transport via ABC system, encoded by 457390.3.peg.4863 and 457390.3.peg.4864 and 457390.3.peg.4865.
- Guanosine [extracellular space] + H+ [extracellular space] <=> Guanosine [cytosol] + H+ [cytosol]. Guanosine Transport in via Proton Symport Reversible, encoded by 457390.3.peg.4439.
- H2O [extracellular space] <=> H2O [cytosol]. H2O Transport via Diffusion, no gene assigned.
- Hydrogen [cytosol] <=> Hydrogen [extracellular space]. hydrogen transport, no gene assigned.
- Hexadecanoate (n-C16:0) [extracellular space] <=> Hexadecanoate (n-C16:0) [cytosol]. Fatty Acid Transport via Diffusion, no gene assigned.
- ATP [cytosol] + H2O [cytosol] + Protoheme [extracellular space] => ADP [cytosol] + H+ [cytosol] + Protoheme [cytosol] + phosphate [cytosol]. Heme transport via ABC system (EC 3.6.3.41), no gene assigned.
- ATP [cytosol] + H2O [cytosol] + Hg2+ [cytosol] => ADP [cytosol] + H+ [cytosol] + Hg2+ [extracellular space] + phosphate [cytosol]. Mercury (Hg+2) ABC transporter, encoded by 457390.3.peg.2358 or 457390.3.peg.3056.
- H+ [extracellular space] + Indole [extracellular space] <=> H+ [cytosol] + Indole [cytosol]. Indole transport via proton symport, reversible, no gene assigned.
- H+ [extracellular space] + Inosine [extracellular space] <=> H+ [cytosol] + Inosine [cytosol]. Inosine Transport in via Proton Symport, Reversible, encoded by 457390.3.peg.4439.
- H+ [extracellular space] + Isobutyrate, 2-Methylpropanoate [extracellular space] <=> H+ [cytosol] + Isobutyrate, 2-Methylpropanoate [cytosol]. Isobutyrate transport via proton symport, no gene assigned.
- H+ [extracellular space] + Isocaproate [extracellular space] <=> H+ [cytosol] + Isocaproate [cytosol]. Isocaproate transport via proton symport, no gene assigned.
- H+ [extracellular space] + Isovalerate, 3-Methylbutanoate [extracellular space] <=> H+ [cytosol] + Isovalerate, 3-Methylbutanoate [cytosol]. Isovalerate transport via proton symport, no gene assigned.
- H+ [extracellular space] + L-leucine [extracellular space] <=> H+ [cytosol] + L-leucine [cytosol]. L-leucine reversible transport via proton symport, no gene assigned.
- H+ [extracellular space] + L-lysinium(1+) [cytosol] <=> H+ [cytosol] + L-lysinium(1+) [extracellular space]. L-lysine transport out via proton antiport reversible, encoded by 457390.3.peg.4848.
- H+ [extracellular space] + (S)-lactate [extracellular space] <=> H+ [cytosol] + (S)-lactate [cytosol]. L-Lactate Reversible Transport via Proton Symport, encoded by 457390.3.peg.1334.
- ATP [cytosol] + H2O [cytosol] + L-methionyl-L-alanine [extracellular space] => ADP [cytosol] + H+ [cytosol] + L-methionyl-L-alanine [cytosol] + phosphate [cytosol]. L-methionyl-L-alanine transport via ABC system, no gene assigned.
- L-Methionine Sulfoxide + Reduced thioredoxin <=> H2O + L-methionine + Oxidized thioredoxin in the cytosol. L-methionine-S-oxide reductase, reversible, encoded by 457390.3.peg.3065.
- H+ [extracellular space] + L-methionine [extracellular space] <=> H+ [cytosol] + L-methionine [cytosol]. L-methionine reversible transport via proton symport, no gene assigned.
- H+ [extracellular space] + Mn2+ [extracellular space] => H+ [cytosol] + Mn2+ [cytosol]. manganese transport in via proton symport, encoded by 457390.3.peg.774.
- H+ [cytosol] + Nicotinate [cytosol] <=> H+ [extracellular space] + Nicotinate [extracellular space]. Nicotinic acid transport by proton symport reversible, no gene assigned.
- H+ [extracellular space] + Sodium [cytosol] <=> H+ [cytosol] + Sodium [extracellular space]. Sodium Proton Antiporter (H:Na Is 1:1), encoded by 457390.3.peg.2808 or 457390.3.peg.2808 or 457390.3.peg.3212 or 457390.3.peg.3212.
- Ammonium [extracellular space] <=> Ammonium [cytosol]. Transport of Ammonium ion, no gene assigned.
- O2 [extracellular space] <=> O2 [cytosol]. O2 Transport (Diffusion), no gene assigned.
- octadecanoate (n-C18:0) [extracellular space] <=> octadecanoate (n-C18:0) [cytosol]. Fatty Acid Transport via Diffusion, no gene assigned.
- ATP [cytosol] + H2O [cytosol] + Lead [cytosol] => ADP [cytosol] + H+ [cytosol] + Lead [extracellular space] + phosphate [cytosol]. Lead (Pb+2) ABC transporter, encoded by 457390.3.peg.2358 or 457390.3.peg.3056.
- ATP [cytosol] + H2O [cytosol] + phosphate [extracellular space] => ADP [cytosol] + H+ [cytosol] + 2 phosphate [cytosol]. phosphate transport via ABC system (EC 3.6.3.27), encoded by (457390.3.peg.2212 and 457390.3.peg.3959 and 457390.3.peg.3960 and 457390.3.peg.3961) or (457390.3.peg.3958 and 457390.3.peg.3959 and 457390.3.peg.3960 and 457390.3.peg.3961).
- H+ [extracellular space] + phosphate [extracellular space] <=> H+ [cytosol] + phosphate [cytosol]. Transport of Orthophosphate, encoded by 457390.3.peg.3590 or 457390.3.peg.3849.
- 3 Sodium [extracellular space] + phosphate [extracellular space] => 3 Sodium [cytosol] + phosphate [cytosol]. PIt7ir, encoded by 457390.3.peg.3041.
- H+ [cytosol] + propionate [cytosol] <=> H+ [extracellular space] + propionate [extracellular space]. Propionate transport via proton symport reversible, no gene assigned.
- H+ [cytosol] + Diphosphate [cytosol] => H+ [extracellular space] + Diphosphate [extracellular space]. Diphosphate export via proton symport, encoded by 457390.3.peg.3590 or 457390.3.peg.3849.
- Sodium [extracellular space] + L-proline [extracellular space] <=> Sodium [cytosol] + L-proline [cytosol]. proline transporter, encoded by 457390.3.peg.1019.
- ATP [cytosol] + H2O [cytosol] + Putrescine [extracellular space] => ADP [cytosol] + H+ [cytosol] + phosphate [cytosol] + Putrescine [cytosol]. Putrescine-ABC transport (EC 3.6.3.31), encoded by 457390.3.peg.4816 and 457390.3.peg.4817 and 457390.3.peg.4818 and 457390.3.peg.4819.
- Pyridoxamine [extracellular space] <=> Pyridoxamine [cytosol]. Transport of Pyridoxamine via Diffusion, encoded by 457390.3.peg.3712.
- Pyridoxine [extracellular space] <=> Pyridoxine [cytosol]. Transport of Pyridoxine via Diffusion, encoded by 457390.3.peg.3712.
- Pyridoxal [extracellular space] <=> Pyridoxal [cytosol]. Transport of Pyridoxal, encoded by 457390.3.peg.3712.
- H+ [extracellular space] + L-Rhamnose [extracellular space] <=> H+ [cytosol] + L-Rhamnose [cytosol]. L-rhamnose transport via proton symport, encoded by 457390.3.peg.2943.
- H+ [extracellular space] + L-serine [extracellular space] <=> H+ [cytosol] + L-serine [cytosol]. L-serine reversible transport via proton symport, no gene assigned.
- H+ [extracellular space] + sulfate [extracellular space] <=> H+ [cytosol] + sulfate [cytosol]. sulfate transport in via proton symport, encoded by 457390.3.peg.2064 or 457390.3.peg.4664.
- ATP [cytosol] + H2O [cytosol] + Spermidine [extracellular space] => ADP [cytosol] + H+ [cytosol] + phosphate [cytosol] + Spermidine [cytosol]. spermidine transport via ABC system (EC 3.6.3.31), encoded by 457390.3.peg.4816 and 457390.3.peg.4817 and 457390.3.peg.4818 and 457390.3.peg.4819.
- H+ [extracellular space] + Succinate [extracellular space] <=> H+ [cytosol] + Succinate [cytosol]. succinate transport via proton symport, no gene assigned.
- H+ [extracellular space] + Thymidine [extracellular space] <=> H+ [cytosol] + Thymidine [cytosol]. Thymidine Transport in via Proton Symport Reversible, encoded by 457390.3.peg.4439.
- H+ [extracellular space] + L-threonine [extracellular space] <=> H+ [cytosol] + L-threonine [cytosol]. L-threonine reversible transport via proton symport, no gene assigned.
- tetradecanoate (n-C14:0) [extracellular space] <=> tetradecanoate (n-C14:0) [cytosol]. Tetradecanoate (Transport), no gene assigned.
- H+ [extracellular space] + uracil [extracellular space] => H+ [cytosol] + uracil [cytosol]. uracil transport in via proton symport, encoded by 457390.3.peg.603.
- Urea [extracellular space] <=> Urea [cytosol]. Urea Transport via Facilitate Diffusion, encoded by 457390.3.peg.3232.
- H+ [extracellular space] + Uridine [extracellular space] <=> H+ [cytosol] + Uridine [cytosol]. Uridine Transport in via Proton Symport Reversible, encoded by 457390.3.peg.4439.
- H+ [extracellular space] + L-valine [extracellular space] <=> H+ [cytosol] + L-valine [cytosol]. L-valine reversible transport via proton symport, no gene assigned.
- H+ [extracellular space] + Xanthine [extracellular space] => H+ [cytosol] + Xanthine [cytosol]. xanthine transport in via proton symport, encoded by 457390.3.peg.3726.
- aldehydo-D-xylose [extracellular space] <=> aldehydo-D-xylose [cytosol]. D-Xylose Reversible Transport, encoded by 457390.3.peg.1623 or 457390.3.peg.438 or (457390.3.peg.4690 and 457390.3.peg.4691) or 457390.3.peg.4718.
- Chloride [extracellular space] <=> Chloride [cytosol]. Major Facilitator(MFS) TCDB:2.A.1.14.6, encoded by 457390.3.peg.4082.
- ATP [cytosol] + Cu2+ [extracellular space] + H2O [cytosol] => ADP [cytosol] + Cu2+ [cytosol] + H+ [cytosol] + phosphate [cytosol]. Copper transport via ABC system (EC 3.6.3.4), encoded by 457390.3.peg.2358 or 457390.3.peg.3056.
- ATP [cytosol] + Cu2+ [cytosol] + H2O [cytosol] => ADP [cytosol] + Cu2+ [extracellular space] + H+ [cytosol] + phosphate [cytosol]. Copper export via ATPase (EC 3.6.3, 3.6.3.4), encoded by 457390.3.peg.2358 or 457390.3.peg.3056.
- ATP [cytosol] + H2O [cytosol] + magnesium [extracellular space] => ADP [cytosol] + H+ [cytosol] + magnesium [cytosol] + phosphate [cytosol]. magnesium transport via ABC system (EC 3.6.3.2), no gene assigned.
- magnesium [cytosol] <=> magnesium [extracellular space]. magnesium transport in/out via permease (no H+), encoded by 457390.3.peg.1205 or 457390.3.peg.4201.

Subsystem: Transport, extracellular